One subsystem of 515621.3 (emmamglass/PATHGENN), a genome-scale metabolic model of Clostridium botulinum Ba4 str. 657: 16 reactions and 30 genes.
The model file names no subsystems; reactions are grouped by the subsystem or pathway that their identifiers have in BiGG, VMH, KEGG or MetaCyc, so a group may be only a fragment of its pathway.
The model names genes by KEGG entries, such as abi:Aboo_0638. These are probably homologs, not this organism's own genes.

1. D-Arabino-Hex-3-Ulose-6-Phosphate Isomerase, EC 5.3.1.27
   D-arabino-6-Phospho-hex-3-ulose <-> 6-O-phosphonato-beta-D-fructofuranose  (cytosol)
   Genes: abi:Aboo_0638 or jeo:JMA_29160 or metz:METMT2_0042

2. D-Fructose 6-phosphate:D-glyceraldehyde-3-phosphate glycolaldehyde transferase, EC 2.2.1.1
   D-Xylulose5-phosphate + D-Erythrose4-phosphate <-> Glyceraldehyde3-phosphate + 6-O-phosphonato-beta-D-fructofuranose  (cytosol)
   Genes: apv:Apar_0129 or cby:CLM_3857 or cbi:CLJ_B3697

3. Transketolase, EC 2.2.1.1
   D-Xylulose5-phosphate + alpha-D-Ribose 5-phosphate <-> Glyceraldehyde3-phosphate + Sedoheptulose7-phosphate  (cytosol)
   Genes: apv:Apar_0129 or cby:CLM_3857 or cbi:CLJ_B3697

4. 2-Dehydro-3-Deoxy-D-Gluconate-6-Phosphate D-Glyceraldehyde-3-Phosphate-Lyase, EC 4.1.2.-, 4.1.2.14
   2-Keto-3-deoxy-6-phosphogluconate <-> Pyruvate + Glyceraldehyde3-phosphate  (cytosol)
   Genes: cbi:CLJ_B0346 or ksk:KSE_64910

5. 2-Deoxy-D-Ribose-5-Phosphate Acetaldehyde-Lyase (D-Glyceraldehyde-3-Phosphate-Forming), EC 4.1.2.4
   deoxyribose-5-phosphate <-> Acetaldehyde + Glyceraldehyde3-phosphate  (cytosol)
   Genes: tid:Thein_0176 or cbi:CLJ_B1670

6. Transaldolase, EC 2.2.1.2
   Glyceraldehyde3-phosphate + Sedoheptulose7-phosphate <-> D-fructose-6-phosphate + D-Erythrose4-phosphate  (cytosol)
   Genes: cby:CLM_1452 or cbi:CLJ_B2361 or eac:EAL2_c03680

7. Phosphoglucomutase, EC 5.4.2.2, 5.4.2.7
   Ribose 1-phosphate <-> alpha-D-Ribose 5-phosphate  (cytosol)
   Genes: stur:STURON_00823 or cbi:CLJ_B3381 or cbi:CLJ_B3958

8. ATP:2-dehydro-3-deoxy-D-gluconate 6-phosphotransferase, EC 2.7.1.45
   2-keto-3-deoxygluconate + ATP <-> 2-Dehydro-3-deoxy-D-galactonate 6-phosphate + ADP + H+  (cytosol)
   Genes: cbi:CLJ_B0347

9. Phosphogluconate Dehydrogenase (Decarboxylating), EC 1.1.1.351, 1.1.1.44
   6-Phospho-D-gluconate + NADP <-> NADPH + CO2 + D-Ribulose5-phosphate  (cytosol)
   Genes: snu:SPNA45_01674

10. 5-phosphoribose isomerase, EC 5.3.1.6
   ribose-5-phosphate <-> D-Ribulose5-phosphate  (cytosol)
   Genes: tte:TTE0146 or cbi:CLJ_B0182 or pcay:FRD00_24375

11. Erythrose-4-Phosphate Epimerase, EC 5.1.3.1
   D-Ribulose5-phosphate <-> D-Xylulose5-phosphate  (cytosol)
   Genes: cbi:CLJ_B2732

12. Ribokinase, EC 2.7.1.15
   D-Ribose + ATP <-> ADP + H+ + ribose-5-phosphate  (cytosol)
   Genes: pvg:CRN77_11395 or ddc:Dd586_3831 or mbj:KQ51_01759 or cbi:CLJ_B1671 or thq:T2812B_09120

13. 5-phosphoribose pyrophosphorylase, EC 2.7.6.1
   ATP + ribose-5-phosphate <-> AMP + H+ + PRPP  (cytosol)
   Genes: cbi:CLJ_B3874

14. Deoxyribokinase, EC 2.7.1.15
   ADP + H+ + deoxyribose-5-phosphate <-> Thyminose + ATP  (cytosol)
   Genes: pvg:CRN77_11395 or ddc:Dd586_3831 or mbj:KQ51_01759 or cbi:CLJ_B1671 or thq:T2812B_09120

15. glyceraldehyde ferredoxin oxidoreductase, EC 1.2.7.5
   D-Glyceraldehyde + H2O + Oxidizedferredoxin <-> Glycerate + 3 H+ + Reducedferredoxin  (cytosol)
   Genes: cbi:CLJ_B2140

16. ATP:(R)-glycerate 2-phosphotransferase, EC 2.7.1.-, 2.7.1.165, 2.7.1.31
   ATP + Glycerate <-> ADP + H+ + 2-Phospho-D-glycerate  (cytosol)
   Genes: cbi:CLJ_B2445

Subsystem: Pentose phosphate pathway